Cell Envelope Biosynthesis in Streptomyces tsukubensis NRRL18488
Subsystem of EMBL GEMs Streptomyces tsukubensis NRRL18488, a genome-scale metabolic model of Streptomyces tsukubensis NRRL18488. It holds 122 reactions and 55 genes.
The model file names no subsystems; reactions are grouped by the subsystem or pathway that their identifiers have in BiGG, VMH, KEGG or MetaCyc, so a group may be only a fragment of its pathway.

- Acetoacetyl-ACP + H+ + NADPH <-> (3R)-3-Hydroxyacyl-[acyl-carrier protein] + NADP+ in the cytosol. 3-oxoacyl-[acyl-carrier-protein] reductase (n-C4:0) (EC 1.1.1.100), encoded by B7R87_RS25920 [WP_006346079_1] or B7R87_RS20450 [WP_006347171_1] or fabG [WP_006350480_1] or B7R87_RS01265 [WP_006350937_1] or B7R87_RS11285 [WP_045853056_1].
- (3R)-3-Hydroxyacyl-[acyl-carrier protein] -> But-2-enoyl-[acyl-carrier protein] + H2O in the cytosol. 3-hydroxyacyl-[acyl-carrier-protein] dehydratase (n-C4:0) (EC 4.2.1.58), no gene assigned.
- But-2-enoyl-[acyl-carrier protein] + H+ + NADH -> Butyryl-ACP (n-C4:0ACP) + NAD+ in the cytosol. Enoyl-[acyl-carrier-protein] reductase (NADH) (n-C4:0) (EC 2.3.1.-), encoded by B7R87_RS06550 [WP_040916605_1].
- Butyryl-ACP (n-C4:0ACP) + H+ + Malonyl-[acyl-carrier protein] -> 3-Oxohexanoyl-[acyl-carrier protein] + Acyl carrier protein + CO2 in the cytosol. 3-oxoacyl-[acyl-carrier-protein] synthase (n-C6:0) (EC 2.3.1.86), encoded by B7R87_RS27520 [WP_006345757_1] or B7R87_RS11110 [WP_006348939_1] or fabF [WP_006349460_1] or B7R87_RS01575 [WP_006350862_1].
- 3-Oxohexanoyl-[acyl-carrier protein] + H+ + NADPH <-> (R)-3-Hydroxyhexanoyl-[acyl-carrier protein] + NADP+ in the cytosol. 3-oxoacyl-[acyl-carrier-protein] reductase (n-C6:0) (EC 2.3.1.86), encoded by B7R87_RS25920 [WP_006346079_1] or B7R87_RS20450 [WP_006347171_1] or fabG [WP_006350480_1] or B7R87_RS01265 [WP_006350937_1] or B7R87_RS11285 [WP_045853056_1].
- (R)-3-Hydroxyhexanoyl-[acyl-carrier protein] -> H2O + Trans-Hex-2-enoyl-[acyl-carrier protein] in the cytosol. 3-hydroxyacyl-[acyl-carrier-protein] dehydratase (n-C6:0) (EC 4.2.1.59), no gene assigned.
- H+ + NADH + Trans-Hex-2-enoyl-[acyl-carrier protein] -> Hexanoyl-ACP (n-C6:0ACP) + NAD+ in the cytosol. Enoyl-[acyl-carrier-protein] reductase (NADH) (n-C6:0) (EC 2.3.1.-), encoded by B7R87_RS06550 [WP_040916605_1].
- H+ + Hexanoyl-ACP (n-C6:0ACP) + Malonyl-[acyl-carrier protein] -> 3-Oxooctanoyl-[acyl-carrier protein] + Acyl carrier protein + CO2 in the cytosol. 3-oxoacyl-[acyl-carrier-protein] synthase (n-C8:0) (EC 2.3.1.86), encoded by B7R87_RS27520 [WP_006345757_1] or B7R87_RS11110 [WP_006348939_1] or fabF [WP_006349460_1] or B7R87_RS01575 [WP_006350862_1].
- 3-Oxooctanoyl-[acyl-carrier protein] + H+ + NADPH <-> (R)-3-Hydroxyoctanoyl-[acyl-carrier protein] + NADP+ in the cytosol. 3-oxoacyl-[acyl-carrier-protein] reductase (n-C8:0) (EC 2.3.1.86), encoded by B7R87_RS25920 [WP_006346079_1] or B7R87_RS20450 [WP_006347171_1] or fabG [WP_006350480_1] or B7R87_RS01265 [WP_006350937_1] or B7R87_RS11285 [WP_045853056_1].
- (R)-3-Hydroxyoctanoyl-[acyl-carrier protein] -> H2O + Trans-Oct-2-enoyl-[acyl-carrier protein] in the cytosol. 3-hydroxyacyl-[acyl-carrier-protein] dehydratase (n-C8:0) (EC 4.2.1.59), no gene assigned.
- H+ + NADH + Trans-Oct-2-enoyl-[acyl-carrier protein] -> NAD+ + Octanoyl-ACP (n-C8:0ACP) in the cytosol. Enoyl-[acyl-carrier-protein] reductase (NADH) (n-C8:0) (EC 2.3.1.-), encoded by B7R87_RS06550 [WP_040916605_1].
- H+ + Malonyl-[acyl-carrier protein] + Octanoyl-ACP (n-C8:0ACP) -> 3-Oxodecanoyl-[acyl-carrier protein] + Acyl carrier protein + CO2 in the cytosol. 3-oxoacyl-[acyl-carrier-protein] synthase (n-C10:0) (EC 2.3.1.86), encoded by B7R87_RS27520 [WP_006345757_1] or B7R87_RS11110 [WP_006348939_1] or fabF [WP_006349460_1] or B7R87_RS01575 [WP_006350862_1].
- 3-Oxodecanoyl-[acyl-carrier protein] + H+ + NADPH <-> (R)-3-Hydroxydecanoyl-[acyl-carrier protein] + NADP+ in the cytosol. 3-oxoacyl-[acyl-carrier-protein] reductase (n-C10:0) (EC 2.3.1.86), encoded by B7R87_RS25920 [WP_006346079_1] or B7R87_RS20450 [WP_006347171_1] or fabG [WP_006350480_1] or B7R87_RS01265 [WP_006350937_1] or B7R87_RS11285 [WP_045853056_1].
- (R)-3-Hydroxydecanoyl-[acyl-carrier protein] -> H2O + Trans-Dec-2-enoyl-[acyl-carrier protein] in the cytosol. 3-hydroxyacyl-[acyl-carrier-protein] dehydratase (n-C10:0) (EC 4.2.1.59), no gene assigned.
- H+ + NADH + Trans-Dec-2-enoyl-[acyl-carrier protein] -> Decanoyl-ACP (n-C10:0ACP) + NAD+ in the cytosol. Enoyl-[acyl-carrier-protein] reductase (NADH) (n-C10:0) (EC 2.3.1.-), encoded by B7R87_RS06550 [WP_040916605_1].
- Decanoyl-ACP (n-C10:0ACP) + H+ + Malonyl-[acyl-carrier protein] -> 3-Oxododecanoyl-[acyl-carrier protein] + Acyl carrier protein + CO2 in the cytosol. 3-oxoacyl-[acyl-carrier-protein] synthase (n-C12:0) (EC 2.3.1.86), encoded by B7R87_RS27520 [WP_006345757_1] or B7R87_RS11110 [WP_006348939_1] or fabF [WP_006349460_1] or B7R87_RS01575 [WP_006350862_1].
- 3-Oxododecanoyl-[acyl-carrier protein] + H+ + NADPH <-> (R)-3-Hydroxydodecanoyl-[acyl-carrier protein] + NADP+ in the cytosol. 3-oxoacyl-[acyl-carrier-protein] reductase (n-C12:0) (EC 2.3.1.86), encoded by B7R87_RS25920 [WP_006346079_1] or B7R87_RS20450 [WP_006347171_1] or fabG [WP_006350480_1] or B7R87_RS01265 [WP_006350937_1] or B7R87_RS11285 [WP_045853056_1].
- (R)-3-Hydroxydodecanoyl-[acyl-carrier protein] -> H2O + Trans-Dodec-2-enoyl-[acyl-carrier protein] in the cytosol. 3-hydroxyacyl-[acyl-carrier-protein] dehydratase (n-C12:0) (EC 4.2.1.59), no gene assigned.
- H+ + NADH + Trans-Dodec-2-enoyl-[acyl-carrier protein] -> Dodecanoyl-ACP (n-C12:0ACP) + NAD+ in the cytosol. Enoyl-[acyl-carrier-protein] reductase (NADH) (n-C12:0) (EC 2.3.1.-), encoded by B7R87_RS06550 [WP_040916605_1].
- Dodecanoyl-ACP (n-C12:0ACP) + H+ + Malonyl-[acyl-carrier protein] -> 3-Oxotetradecanoyl-[acyl-carrier protein] + Acyl carrier protein + CO2 in the cytosol. 3-oxoacyl-[acyl-carrier-protein] synthase (n-C14:0) (EC 2.3.1.86), encoded by B7R87_RS27520 [WP_006345757_1] or B7R87_RS11110 [WP_006348939_1] or fabF [WP_006349460_1] or B7R87_RS01575 [WP_006350862_1].
- 3-Oxotetradecanoyl-[acyl-carrier protein] + H+ + NADPH <-> (R)-3-Hydroxytetradecanoyl-[acyl-carrier protein] + NADP+ in the cytosol. 3-oxoacyl-[acyl-carrier-protein] reductase (n-C14:0) (EC 2.3.1.86), encoded by B7R87_RS25920 [WP_006346079_1] or B7R87_RS20450 [WP_006347171_1] or fabG [WP_006350480_1] or B7R87_RS01265 [WP_006350937_1] or B7R87_RS11285 [WP_045853056_1].
- (R)-3-Hydroxytetradecanoyl-[acyl-carrier protein] -> H2O + Trans-Tetradec-2-enoyl-[acyl-carrier protein] in the cytosol. 3-hydroxyacyl-[acyl-carrier-protein] dehydratase (n-C14:0) (EC 4.2.1.59), no gene assigned.
- H+ + NADH + Trans-Tetradec-2-enoyl-[acyl-carrier protein] -> Myristoyl-ACP (n-C14:0ACP) + NAD+ in the cytosol. Enoyl-[acyl-carrier-protein] reductase (NADH) (n-C14:0) (EC 2.3.1.-), encoded by B7R87_RS06550 [WP_040916605_1].
- H+ + Malonyl-[acyl-carrier protein] + Myristoyl-ACP (n-C14:0ACP) -> 3-Oxohexadecanoyl-[acyl-carrier protein] + Acyl carrier protein + CO2 in the cytosol. 3-oxoacyl-[acyl-carrier-protein] synthase (n-C16:0) (EC 2.3.1.86), encoded by B7R87_RS27520 [WP_006345757_1] or B7R87_RS11110 [WP_006348939_1] or fabF [WP_006349460_1] or B7R87_RS01575 [WP_006350862_1].
- 3-Oxohexadecanoyl-[acyl-carrier protein] + H+ + NADPH <-> R-3-hydroxypalmitoyl-[acyl-carrier protein] + NADP+ in the cytosol. 3-oxoacyl-[acyl-carrier-protein] reductase (n-C16:0) (EC 2.3.1.86), encoded by B7R87_RS25920 [WP_006346079_1] or B7R87_RS20450 [WP_006347171_1] or fabG [WP_006350480_1] or B7R87_RS01265 [WP_006350937_1] or B7R87_RS11285 [WP_045853056_1].
- R-3-hydroxypalmitoyl-[acyl-carrier protein] -> H2O + Trans-Hexadec-2-enoyl-[acyl-carrier protein] in the cytosol. 3-hydroxyacyl-[acyl-carrier-protein] dehydratase (n-C16:0) (EC 4.2.1.59), no gene assigned.
- H+ + NADH + Trans-Hexadec-2-enoyl-[acyl-carrier protein] -> NAD+ + Palmitoyl-ACP (n-C16:0ACP) in the cytosol. Enoyl-[acyl-carrier-protein] reductase (NADH) (n-C16:0) (EC 1.3.1.9), encoded by B7R87_RS06550 [WP_040916605_1].
- H+ + Malonyl-[acyl-carrier protein] + Palmitoyl-ACP (n-C16:0ACP) -> 3-Oxooctadecanoyl-[acyl-carrier protein] + Acyl carrier protein + CO2 in the cytosol. 3-oxoacyl-[acyl-carrier-protein] synthase (n-C18:0) (EC 2.3.1.41), encoded by B7R87_RS27520 [WP_006345757_1] or B7R87_RS11110 [WP_006348939_1] or fabF [WP_006349460_1] or B7R87_RS01575 [WP_006350862_1].
- 3-Oxooctadecanoyl-[acyl-carrier protein] + H+ + NADPH <-> (R)-3-Hydroxyoctadecanoyl-[acyl-carrier protein] + NADP+ in the cytosol. 3-oxoacyl-[acyl-carrier-protein] reductase (n-C18:0) (EC 1.1.1.100), encoded by B7R87_RS25920 [WP_006346079_1] or B7R87_RS20450 [WP_006347171_1] or fabG [WP_006350480_1] or B7R87_RS01265 [WP_006350937_1] or B7R87_RS11285 [WP_045853056_1].
- (R)-3-Hydroxyoctadecanoyl-[acyl-carrier protein] -> H2O + Trans-octadec-2-enoyl-[acyl-carrier protein] in the cytosol. 3-hydroxyacyl-[acyl-carrier-protein] dehydratase (n-C18:0) (EC 4.2.1.61), no gene assigned.
- H+ + NADH + Trans-octadec-2-enoyl-[acyl-carrier protein] -> NAD+ + Octadecanoyl-ACP (n-C18:0ACP) in the cytosol. Enoyl-[acyl-carrier-protein] reductase (NADH) (n-C18:0) (EC 1.3.1.9), encoded by B7R87_RS06550 [WP_040916605_1].
- Acyl carrier protein + ATP + Tetradecanoate (n-C14:0) -> AMP + Myristoyl-ACP (n-C14:0ACP) + Diphosphate in the cytosol. Acyl-[acyl-carrier-protein] synthetase (n-C14:0) (EC 6.2.1.20), encoded by B7R87_RS11220 [WP_006348916_1].
- Acyl carrier protein + ATP + Tetradecenoate (n-C14:1) -> AMP + Diphosphate + Cis-tetradec-7-enoyl-[acyl-carrier protein] (n-C14:1) in the cytosol. Acyl-[acyl-carrier-protein] synthetase  (n-C14:1) (EC 6.2.1.20), encoded by B7R87_RS11220 [WP_006348916_1].
- H+ + Malonyl-[acyl-carrier protein] + Cis-tetradec-7-enoyl-[acyl-carrier protein] (n-C14:1) -> 3-oxo-cis-palm-9-eoyl-[acyl-carrier protein] + Acyl carrier protein + CO2 in the cytosol. 3-oxoacyl-[acyl-carrier-protein] synthase (n-C16:1) (EC 2.3.1.41), encoded by B7R87_RS27520 [WP_006345757_1] or B7R87_RS11110 [WP_006348939_1] or fabF [WP_006349460_1] or B7R87_RS01575 [WP_006350862_1].
- 3-oxo-cis-palm-9-eoyl-[acyl-carrier protein] + H+ + NADPH -> (R)-3-hydroxy-cis-palm-9-eoyl-[acyl-carrier protein] + NADP+ in the cytosol. 3-oxoacyl-[acyl-carrier-protein] reductase (n-C16:1) (EC 1.1.1.100), encoded by B7R87_RS25920 [WP_006346079_1] or B7R87_RS20450 [WP_006347171_1] or fabG [WP_006350480_1] or B7R87_RS01265 [WP_006350937_1] or B7R87_RS11285 [WP_045853056_1].
- (R)-3-hydroxy-cis-palm-9-eoyl-[acyl-carrier protein] -> H2O + Trans-3-cis-9-palmitoleoyl-[acyl-carrier protein] in the cytosol. 3-hydroxyacyl-[acyl-carrier-protein] dehydratase (n-C16:1) (EC 4.2.1.61), no gene assigned.
- H+ + NADH + Trans-3-cis-9-palmitoleoyl-[acyl-carrier protein] -> Cis-hexadec-9-enoyl-[acyl-carrier protein] (n-C16:1) + NAD+ in the cytosol. Enoyl-[acyl-carrier-protein] reductase (NADH) (n-C16:1) (EC 1.3.1.9), encoded by B7R87_RS06550 [WP_040916605_1].
- H+ + Cis-hexadec-9-enoyl-[acyl-carrier protein] (n-C16:1) + Malonyl-[acyl-carrier protein] -> 3-oxo-cis-vacc-11-enoyl-[acyl-carrier protein] + Acyl carrier protein + CO2 in the cytosol. 3-oxoacyl-[acyl-carrier-protein] synthase (n-C18:1) (EC 2.3.1.179), encoded by B7R87_RS27520 [WP_006345757_1] or B7R87_RS11110 [WP_006348939_1] or fabF [WP_006349460_1] or B7R87_RS01575 [WP_006350862_1].
- 3-oxo-cis-vacc-11-enoyl-[acyl-carrier protein] + H+ + NADPH -> (R)-3-hydroxy-cis-vacc-11-enoyl-[acyl-carrier protein] + NADP+ in the cytosol. 3-oxoacyl-[acyl-carrier-protein] reductase (n-C18:1) (EC 1.1.1.100), encoded by B7R87_RS25920 [WP_006346079_1] or B7R87_RS20450 [WP_006347171_1] or fabG [WP_006350480_1] or B7R87_RS01265 [WP_006350937_1] or B7R87_RS11285 [WP_045853056_1].
- (R)-3-hydroxy-cis-vacc-11-enoyl-[acyl-carrier protein] -> H2O + Trans-3-cis-11-vacceoyl-[acyl-carrier protein] in the cytosol. 3-hydroxyacyl-[acyl-carrier-protein] dehydratase (n-C18:1) (EC 4.2.1.61), no gene assigned.
- H+ + NADH + Trans-3-cis-11-vacceoyl-[acyl-carrier protein] -> NAD+ + Cis-octadec-11-enoyl-[acyl-carrier protein] (n-C18:1) in the cytosol. Enoyl-[acyl-carrier-protein] reductase (NADH) (n-C18:1) (EC 1.3.1.9), encoded by B7R87_RS06550 [WP_040916605_1].
- Acyl carrier protein + ATP + Hexadecanoate (n-C16:0) -> AMP + Palmitoyl-ACP (n-C16:0ACP) + Diphosphate in the cytosol. Acyl-[acyl-carrier-protein] synthetase  (n-C16:0) (EC 6.2.1.20), encoded by B7R87_RS11220 [WP_006348916_1].
- Acyl carrier protein + ATP + Hexadecenoate (n-C16:1) -> AMP + Cis-hexadec-9-enoyl-[acyl-carrier protein] (n-C16:1) + Diphosphate in the cytosol. Acyl-[acyl-carrier-protein] synthetase  (n-C16:1), encoded by B7R87_RS11220 [WP_006348916_1].
- Acyl carrier protein + ATP + Octadecenoate (n-C18:1) -> AMP + Cis-octadec-11-enoyl-[acyl-carrier protein] (n-C18:1) + Diphosphate in the cytosol. Acyl-[acyl-carrier-protein] synthetase  (n-C18:1), encoded by B7R87_RS11220 [WP_006348916_1].
- Acyl carrier protein + ATP + Octadecanoate (n-C18:0) -> AMP + Octadecanoyl-ACP (n-C18:0ACP) + Diphosphate in the cytosol. Acyl-[acyl-carrier-protein] synthetase  (n-C18:0) (EC 6.2.1.20), encoded by B7R87_RS11220 [WP_006348916_1].
- Acyl carrier protein + ATP + Dodecanoate (n-C12:0) -> AMP + Dodecanoyl-ACP (n-C12:0ACP) + Diphosphate in the cytosol. Acyl-[acyl-carrier-protein] synthetase  (n-C12:0) (EC 6.2.1.), encoded by B7R87_RS11220 [WP_006348916_1].
- Acyl carrier protein + ATP + Decanoate (n-C10:0) -> AMP + Decanoyl-ACP (n-C10:0ACP) + Diphosphate in the cytosol. Acyl-[acyl-carrier-protein] synthetase  (n-C10:0) (EC 6.2.1.20), encoded by B7R87_RS11220 [WP_006348916_1].
- Acyl carrier protein + ATP + Octanoate (n-C8:0) -> AMP + Octanoyl-ACP (n-C8:0ACP) + Diphosphate in the cytosol. Acyl-[acyl-carrier-protein] synthetase  (n-C8:0) (EC 6.2.1.), encoded by B7R87_RS11220 [WP_006348916_1].
- Trans-Dec-2-enoyl-[acyl-carrier protein] <-> Cis-dec-3-enoyl-[acyl-carrier protein] (n-C10:1) in the cytosol. Trans-2-decenoyl-ACP isomerase, no gene assigned.
- Cis-dec-3-enoyl-[acyl-carrier protein] (n-C10:1) + H+ + Malonyl-[acyl-carrier protein] -> 3-oxo-cis-dodec-5-enoyl-[acyl-carrier protein] + Acyl carrier protein + CO2 in the cytosol. 3-oxoacyl-[acyl-carrier-protein] synthase (n-C12:1) (EC 2.3.1.41), encoded by B7R87_RS27520 [WP_006345757_1] or B7R87_RS11110 [WP_006348939_1] or fabF [WP_006349460_1] or B7R87_RS01575 [WP_006350862_1].
- 3-oxo-cis-dodec-5-enoyl-[acyl-carrier protein] + H+ + NADPH -> (R)-3-hydroxy-cis-dodec-5-enoyl-[acyl-carrier protein] + NADP+ in the cytosol. 3-oxoacyl-[acyl-carrier-protein] reductase (n-C12:1) (EC 1.1.1.100), encoded by B7R87_RS25920 [WP_006346079_1] or B7R87_RS20450 [WP_006347171_1] or fabG [WP_006350480_1] or B7R87_RS01265 [WP_006350937_1] or B7R87_RS11285 [WP_045853056_1].
- (R)-3-hydroxy-cis-dodec-5-enoyl-[acyl-carrier protein] -> H2O + Trans-3-cis-5-dodecenoyl-[acyl-carrier protein] in the cytosol. 3-hydroxyacyl-[acyl-carrier-protein] dehydratase (n-C12:1) (EC 4.2.1.61), no gene assigned.
- H+ + NADH + Trans-3-cis-5-dodecenoyl-[acyl-carrier protein] -> Cis-dodec-5-enoyl-[acyl-carrier protein] (n-C12:1) + NAD+ in the cytosol. Enoyl-[acyl-carrier-protein] reductase (NADH) (n-C12:1) (EC 1.3.1.9), encoded by B7R87_RS06550 [WP_040916605_1].
- Cis-dodec-5-enoyl-[acyl-carrier protein] (n-C12:1) + H+ + Malonyl-[acyl-carrier protein] -> 3-oxo-cis-myristol-7-eoyl-[acyl-carrier protein] + Acyl carrier protein + CO2 in the cytosol. 3-oxoacyl-[acyl-carrier-protein] synthase (n-C14:1) (EC 2.3.1.41), encoded by B7R87_RS27520 [WP_006345757_1] or B7R87_RS11110 [WP_006348939_1] or fabF [WP_006349460_1] or B7R87_RS01575 [WP_006350862_1].
- 3-oxo-cis-myristol-7-eoyl-[acyl-carrier protein] + H+ + NADPH -> (R)-3-hydroxy-cis-myristol-7-eoyl-[acyl-carrier protein] + NADP+ in the cytosol. 3-oxoacyl-[acyl-carrier-protein] reductase (n-C14:1) (EC 1.1.1.100), encoded by B7R87_RS25920 [WP_006346079_1] or B7R87_RS20450 [WP_006347171_1] or fabG [WP_006350480_1] or B7R87_RS01265 [WP_006350937_1] or B7R87_RS11285 [WP_045853056_1].
- (R)-3-hydroxy-cis-myristol-7-eoyl-[acyl-carrier protein] -> H2O + Trans-3-cis-7-myristoleoyl-[acyl-carrier protein] in the cytosol. 3-hydroxyacyl-[acyl-carrier-protein] dehydratase (n-C14:1) (EC 4.2.1.61), no gene assigned.
- H+ + NADH + Trans-3-cis-7-myristoleoyl-[acyl-carrier protein] -> NAD+ + Cis-tetradec-7-enoyl-[acyl-carrier protein] (n-C14:1) in the cytosol. Enoyl-[acyl-carrier-protein] reductase (NADH) (n-C14:1) (EC 1.3.1.9), encoded by B7R87_RS06550 [WP_040916605_1].
- 2 D-Alanine + ATP <-> ADP + D-Alanyl-D-alanine + H+ + Phosphate in the cytosol. D-alanine-D-alanine ligase (reversible) (EC 6.3.2.4), encoded by B7R87_RS24620 [WP_006346336_1] or B7R87_RS01820 [WP_006350810_1].
- D-Alanyl-D-alanine + ATP + UDP-N-acetylmuramoyl-L-alanyl-D-gamma-glutamyl-meso-2,6-diaminopimelate -> ADP + H+ + Phosphate + UDP-N-acetylmuramoyl-L-alanyl-D-glutamyl-meso-2,6-diaminopimeloyl-D-alanyl-D-alanine in the cytosol. UDP-N-acetylmuramoyl-L-alanyl-D-glutamyl-meso-2,6-diaminopimeloyl-D-alanyl-D-alanine synthetase (EC 6.3.2.10), encoded by B7R87_RS06900 [WP_006349792_1].
- Undecaprenyl phosphate + UDP-N-acetylmuramoyl-L-alanyl-D-glutamyl-meso-2,6-diaminopimeloyl-D-alanyl-D-alanine -> Undecaprenyl-diphospho-N-acetylmuramoyl-L-alanyl-D-glutamyl-meso-2,6-diaminopimeloyl-D-alanyl-D-alanine + UMP in the cytosol. Phospho-N-acetylmuramoyl-pentapeptide-transferase (meso-2,6-diaminopimelate) (EC 2.7.8.13), encoded by mraY [WP_006349793_1].
- UDP-N-acetyl-D-glucosamine + Undecaprenyl-diphospho-N-acetylmuramoyl-L-alanyl-D-glutamyl-meso-2,6-diaminopimeloyl-D-alanyl-D-alanine -> H+ + Undecaprenyl-diphospho-N-acetylmuramoyl-(N-acetylglucosamine)-L-ala-D-glu-meso-2,6-diaminopimeloyl-D-ala-D-ala + UDP in the cytosol. UDP-N-acetylglucosamine-N-acetylmuramyl-(pentapeptide)pyrophosphoryl-undecaprenol N-acetylglucosamine transferase (EC 2.4.1.227), encoded by murG [WP_006349796_1].
- Undecaprenyl-diphospho-N-acetylmuramoyl-(N-acetylglucosamine)-L-ala-D-glu-meso-2,6-diaminopimeloyl-D-ala-D-ala [cytosol] <-> Undecaprenyl-diphospho-N-acetylmuramoyl-(N-acetylglucosamine)-L-ala-D-glu-meso-2,6-diaminopimeloyl-D-ala-D-ala [extracellular space]. PBP substrate translocator, encoded by B7R87_RS03585 [WP_040916878_1].
- Two linked disacharide pentapeptide murein units (uncrosslinked, middle of chain) + Undecaprenyl-diphospho-N-acetylmuramoyl-(N-acetylglucosamine)-L-ala-D-glu-meso-2,6-diaminopimeloyl-D-ala-D-ala -> H+ + Three linked disacharide pentapeptide murein units (uncrosslinked, middle of chain) + Undecaprenyl diphosphate in the extracellular space. Murein polymerizing transglycosylase 2 (three linked units), encoded by B7R87_RS14020 [WP_040915819_1].
- Three linked disacharide pentapeptide murein units (uncrosslinked, middle of chain) -> 2 D-Alanine + Three disacharide linked murein units (pentapeptide crosslinked tetrapeptide (A2pm->D-ala) tetrapeptide corsslinked tetrapeptide (A2pm->D-ala)) (middle of chain) in the extracellular space. Murein crosslinking transpeptidase 1A:(A2pm->D-ala) (periplasm), encoded by B7R87_RS14020 [WP_040915819_1].
- H2O + Three disacharide linked murein units (pentapeptide crosslinked tetrapeptide (A2pm->D-ala) tetrapeptide corsslinked tetrapeptide (A2pm->D-ala)) (middle of chain) -> D-Alanine + Three disacharide linked murein units (tetrapeptide crosslinked tetrapeptide (A2pm->D-ala) & tetrapeptide corsslinked tetrapeptide (A2pm->D-ala)) (middle of chain) in the extracellular space. Murein D,D-carboxypeptidase (murein5px4px4p) (periplasm) (EC 3.4.16.4), encoded by B7R87_RS16350 [WP_006347975_1].
- 2 Undecaprenyl-diphospho-N-acetylmuramoyl-(N-acetylglucosamine)-L-ala-D-glu-meso-2,6-diaminopimeloyl-D-ala-D-ala -> 2 H+ + Two linked disacharide pentapeptide murein units (uncrosslinked, middle of chain) + 2 Undecaprenyl diphosphate in the extracellular space. Murein polymerizing transglycosylase, encoded by B7R87_RS14020 [WP_040915819_1].
- Two linked disacharide pentapeptide murein units (uncrosslinked, middle of chain) -> D-Alanine + Two disacharide linked murein units, pentapeptide crosslinked tetrapeptide (A2pm->D-ala) (middle of chain) in the extracellular space. Murein crosslinking transpeptidase 1A:(A2pm->D-ala) (periplasm), encoded by B7R87_RS14020 [WP_040915819_1].
- H2O + Two disacharide linked murein units, pentapeptide crosslinked tetrapeptide (A2pm->D-ala) (middle of chain) -> D-Alanine + Two disacharide linked murein units, tetrapeptide corsslinked tetrapeptide (A2pm->D-ala) (middle of chain) in the extracellular space. Murein D,D-carboxypeptidase (murein5px4p) (periplasm) (EC 3.4.16.4), encoded by B7R87_RS16350 [WP_006347975_1].
- Two linked disacharide pentapeptide murein units (uncrosslinked, middle of chain) -> D-Alanyl-D-alanine + Two disacharide linked murein units, pentapeptide corsslinked tripeptide (A2pm->A2pm) (middle of chain) in the extracellular space. Murein crosslinking transpeptidase 1B:(A2pm->A2pm) (periplasm), encoded by B7R87_RS14020 [WP_040915819_1].
- H2O + Two linked disacharide pentapeptide murein units (uncrosslinked, middle of chain) -> D-Alanine + Two linked disacharide pentapeptide and tetrapeptide murein units (uncrosslinked, middle of chain) in the extracellular space. Murein D,D-carboxypeptidase (murein5p5p) (periplasm) (EC 3.4.16.4), encoded by B7R87_RS16350 [WP_006347975_1].
- H2O + Two linked disacharide pentapeptide and tetrapeptide murein units (uncrosslinked, middle of chain) -> D-Alanine + Two linked disacharide tetrapeptide murein units (uncrosslinked, middle of chain) in the extracellular space. Murein D,D-carboxypeptidase (murein5p4p) (periplasm) (EC 3.4.16.4), encoded by B7R87_RS16350 [WP_006347975_1].
- Ethanolamine -> Acetaldehyde + Ammonium in the cytosol. Ethanolamine ammonia-lyase (EC 4.3.1.7), no gene assigned.
- ATP [cytosol] + CoA [cytosol] + Decanoate (n-C10:0) [periplasm] + H+ [periplasm] -> AMP [cytosol] + Decanoyl-CoA (n-C10:0CoA) [cytosol] + H+ [cytosol] + Diphosphate [cytosol]. Fatty-acid-CoA ligase (decanoate transport via vectoral Co-A coupling), encoded by B7R87_RS31205 [WP_006344997_1] or B7R87_RS30335 [WP_006345191_1] or B7R87_RS27880 [WP_006345680_1] or B7R87_RS15410 [WP_006348160_1] or B7R87_RS13045 [WP_006348619_1] or B7R87_RS11220 [WP_006348916_1].
- Decanoyl-CoA (n-C10:0CoA) + H2O -> CoA + Decanoate (n-C10:0) + H+ in the cytosol. Fatty-acid-CoA thioesterase (decanoate) (EC 3.1.2.2), encoded by B7R87_RS09860 [WP_006349185_1].
- ATP [cytosol] + CoA [cytosol] + Dodecanoate (n-C12:0) [periplasm] + H+ [periplasm] -> AMP [cytosol] + Dodecanoyl-CoA (n-C12:0CoA) [cytosol] + H+ [cytosol] + Diphosphate [cytosol]. Fatty-acid-CoA ligase (dodecanoate transport via vectoral Co-A coupling), encoded by B7R87_RS31205 [WP_006344997_1] or B7R87_RS30335 [WP_006345191_1] or B7R87_RS27880 [WP_006345680_1] or B7R87_RS15410 [WP_006348160_1] or B7R87_RS13045 [WP_006348619_1] or B7R87_RS11220 [WP_006348916_1].
- Dodecanoyl-CoA (n-C12:0CoA) + H2O -> CoA + Dodecanoate (n-C12:0) + H+ in the cytosol. Fatty-acid-CoA thioesterase (dodecanoate) (EC 3.1.2.2), encoded by B7R87_RS09860 [WP_006349185_1].
- ATP [cytosol] + CoA [cytosol] + H+ [periplasm] + Tetradecanoate (n-C14:0) [periplasm] -> AMP [cytosol] + H+ [cytosol] + Diphosphate [cytosol] + Tetradecanoyl-CoA (n-C14:0CoA) [cytosol]. Fatty-acid-CoA ligase (tetradecanoate transport via vectoral Co-A coupling), encoded by B7R87_RS31205 [WP_006344997_1] or B7R87_RS30335 [WP_006345191_1] or B7R87_RS27880 [WP_006345680_1] or B7R87_RS15410 [WP_006348160_1] or B7R87_RS13045 [WP_006348619_1] or B7R87_RS11220 [WP_006348916_1].
- H2O + Tetradecanoyl-CoA (n-C14:0CoA) -> CoA + H+ + Tetradecanoate (n-C14:0) in the cytosol. Fatty-acid-CoA thioesterase (tetradecanoate) (EC 3.1.2.2), encoded by B7R87_RS09860 [WP_006349185_1] or WP_040916116.1.
- ATP [cytosol] + CoA [cytosol] + H+ [periplasm] + Tetradecenoate (n-C14:1) [periplasm] -> AMP [cytosol] + H+ [cytosol] + Diphosphate [cytosol] + Tetradecenoyl-CoA (n-C14:1CoA) [cytosol]. Fatty-acid-CoA ligase (tetradecenoate transport via vectoral Co-A coupling), encoded by B7R87_RS31205 [WP_006344997_1] or B7R87_RS30335 [WP_006345191_1] or B7R87_RS27880 [WP_006345680_1] or B7R87_RS15410 [WP_006348160_1] or B7R87_RS13045 [WP_006348619_1] or B7R87_RS11220 [WP_006348916_1].
- H2O + Tetradecenoyl-CoA (n-C14:1CoA) -> CoA + H+ + Tetradecenoate (n-C14:1) in the cytosol. Fatty-acid-CoA thioesterase (tetradecenoate), encoded by B7R87_RS09860 [WP_006349185_1].
- ATP [cytosol] + CoA [cytosol] + H+ [periplasm] + Hexadecanoate (n-C16:0) [periplasm] -> AMP [cytosol] + H+ [cytosol] + Palmitoyl-CoA (n-C16:0CoA) [cytosol] + Diphosphate [cytosol]. Fatty-acid-CoA ligase (hexadecanoate transport via vectoral Co-A coupling), encoded by B7R87_RS31205 [WP_006344997_1] or B7R87_RS30335 [WP_006345191_1] or B7R87_RS27880 [WP_006345680_1] or B7R87_RS15410 [WP_006348160_1] or B7R87_RS13045 [WP_006348619_1] or B7R87_RS11220 [WP_006348916_1].
- H2O + Palmitoyl-CoA (n-C16:0CoA) -> CoA + H+ + Hexadecanoate (n-C16:0) in the cytosol. Fatty-acid-CoA thioesterase (hexadecanoate) (EC 3.1.2.22), encoded by B7R87_RS09860 [WP_006349185_1] or WP_040916116.1.
- ATP [cytosol] + CoA [cytosol] + H+ [periplasm] + Hexadecenoate (n-C16:1) [periplasm] -> AMP [cytosol] + H+ [cytosol] + Hexadecenoyl-CoA (n-C16:1CoA) [cytosol] + Diphosphate [cytosol]. Fatty-acid-CoA ligase (hexadecenoate transport via vectoral Co-A coupling), encoded by B7R87_RS31205 [WP_006344997_1] or B7R87_RS30335 [WP_006345191_1] or B7R87_RS27880 [WP_006345680_1] or B7R87_RS15410 [WP_006348160_1] or B7R87_RS13045 [WP_006348619_1] or B7R87_RS11220 [WP_006348916_1].
- H2O + Hexadecenoyl-CoA (n-C16:1CoA) -> CoA + H+ + Hexadecenoate (n-C16:1) in the cytosol. Fatty-acid-CoA thioesterase (hexadecenoate), encoded by B7R87_RS09860 [WP_006349185_1] or WP_040916116.1.
- ATP [cytosol] + CoA [cytosol] + H+ [periplasm] + Octadecanoate (n-C18:0) [periplasm] -> AMP [cytosol] + H+ [cytosol] + Diphosphate [cytosol] + Stearoyl-CoA (n-C18:0CoA) [cytosol]. Fatty-acid-CoA ligase (octadecanoate transport via vectoral Co-A coupling), encoded by B7R87_RS31205 [WP_006344997_1] or B7R87_RS30335 [WP_006345191_1] or B7R87_RS27880 [WP_006345680_1] or B7R87_RS15410 [WP_006348160_1] or B7R87_RS13045 [WP_006348619_1] or B7R87_RS11220 [WP_006348916_1].
- H2O + Stearoyl-CoA (n-C18:0CoA) -> CoA + H+ + Octadecanoate (n-C18:0) in the cytosol. Fatty-acid-CoA thioesterase (octadecanoate) (EC 3.1.2.2), encoded by B7R87_RS09860 [WP_006349185_1].
- ATP [cytosol] + CoA [cytosol] + H+ [periplasm] + Octadecenoate (n-C18:1) [periplasm] -> AMP [cytosol] + H+ [cytosol] + Octadecenoyl-CoA (n-C18:1CoA) [cytosol] + Diphosphate [cytosol]. Fatty-acid-CoA ligase (octadecenoate transport via vectoral Co-A coupling), encoded by B7R87_RS31205 [WP_006344997_1] or B7R87_RS30335 [WP_006345191_1] or B7R87_RS27880 [WP_006345680_1] or B7R87_RS15410 [WP_006348160_1] or B7R87_RS13045 [WP_006348619_1] or B7R87_RS11220 [WP_006348916_1].
- H2O + Octadecenoyl-CoA (n-C18:1CoA) -> CoA + H+ + Octadecenoate (n-C18:1) in the cytosol. Fatty-acid-CoA thioesterase (octadecenoate), encoded by B7R87_RS09860 [WP_006349185_1].
- ATP [cytosol] + CoA [cytosol] + H+ [periplasm] + Hexanoate (n-C6:0) [periplasm] -> AMP [cytosol] + H+ [cytosol] + Hexanoyl-CoA (n-C6:0CoA) [cytosol] + Diphosphate [cytosol]. Fatty-acid-CoA ligase (hexanoate transport via vectoral Co-A coupling), encoded by B7R87_RS31205 [WP_006344997_1] or B7R87_RS30335 [WP_006345191_1] or B7R87_RS27880 [WP_006345680_1] or B7R87_RS15410 [WP_006348160_1] or B7R87_RS13045 [WP_006348619_1] or B7R87_RS11220 [WP_006348916_1].
- H2O + Hexanoyl-CoA (n-C6:0CoA) -> CoA + H+ + Hexanoate (n-C6:0) in the cytosol. Fatty-acid-CoA thioesterase (hexanoate), encoded by B7R87_RS09860 [WP_006349185_1].
- ATP [cytosol] + CoA [cytosol] + H+ [periplasm] + Octanoate (n-C8:0) [periplasm] -> AMP [cytosol] + H+ [cytosol] + Octanoyl-CoA (n-C8:0CoA) [cytosol] + Diphosphate [cytosol]. Fatty-acid-CoA ligase (octanoate transport via vectoral Co-A coupling), encoded by B7R87_RS31205 [WP_006344997_1] or B7R87_RS30335 [WP_006345191_1] or B7R87_RS27880 [WP_006345680_1] or B7R87_RS15410 [WP_006348160_1] or B7R87_RS13045 [WP_006348619_1] or B7R87_RS11220 [WP_006348916_1].
- H2O + Octanoyl-CoA (n-C8:0CoA) -> CoA + H+ + Octanoate (n-C8:0) in the cytosol. Fatty-acid-CoA thioesterase (octanoate), encoded by B7R87_RS09860 [WP_006349185_1].
- Acetyl-CoA + D-Glucosamine 1-phosphate -> N-Acetyl-D-glucosamine 1-phosphate + CoA + H+ in the cytosol. Glucosamine-1-phosphate N-acetyltransferase (EC 2.3.1.157), encoded by glmU [WP_006348805_1].
- N-Acetyl-D-glucosamine 1-phosphate + H+ + UTP -> Diphosphate + UDP-N-acetyl-D-glucosamine in the cytosol. UDP-N-acetylglucosamine diphosphorylase (EC 2.7.7.23), encoded by glmU [WP_006348805_1].
- Phosphoenolpyruvate + UDP-N-acetyl-D-glucosamine -> Phosphate + UDP-N-acetyl-3-O-(1-carboxyvinyl)-D-glucosamine in the cytosol. UDP-N-acetylglucosamine 1-carboxyvinyltransferase (EC 2.5.1.7), encoded by B7R87_RS27085 [WP_006345846_1] or murA [WP_006349039_1].
- H+ + NADPH + UDP-N-acetyl-3-O-(1-carboxyvinyl)-D-glucosamine -> NADP+ + UDP-N-acetylmuramate in the cytosol. UDP-N-acetylenolpyruvoylglucosamine reductase (EC 1.3.1.98), encoded by B7R87_RS19880 [WP_006347270_1].
- L-Alanine + ATP + UDP-N-acetylmuramate -> ADP + H+ + Phosphate + UDP-N-acetylmuramoyl-L-alanine in the cytosol. UDP-N-acetylmuramoyl-L-alanine synthetase (EC 6.3.2.8), encoded by murC [WP_006345803_1].
- ATP + D-Glutamate + UDP-N-acetylmuramoyl-L-alanine -> ADP + H+ + Phosphate + UDP-N-acetylmuramoyl-L-alanyl-D-glutamate in the cytosol. UDP-N-acetylmuramoyl-L-alanyl-D-glutamate synthetase (EC 6.3.2.9), encoded by murD [WP_006349794_1].
- Meso-2,6-Diaminoheptanedioate + ATP + UDP-N-acetylmuramoyl-L-alanyl-D-glutamate -> ADP + H+ + Phosphate + UDP-N-acetylmuramoyl-L-alanyl-D-gamma-glutamyl-meso-2,6-diaminopimelate in the cytosol. UDP-N-acetylmuramoyl-L-alanyl-D-glutamyl-meso-2,6-diaminopimelate synthetase (EC 6.3.2.13), encoded by WP_006349791.1 or B7R87_RS03060 [WP_006350551_1].
- CTP + D-Glucose 1-phosphate + H+ <-> Diphosphate + CDP-glucose in the cytosol. Alpha-D-glucose cytidylyltransferase (EC 2.7.7.33), encoded by B7R87_RS31815 [WP_006344861_1].
- CDP-glucose -> H2O + CDP-4-dehydro-6-deoxy-D-glucose in the cytosol. CDP glucose 4 6 dehydratase (EC 4.2.1.45), no gene assigned.
- H+ + NADH + CDP-4-dehydro-6-deoxy-D-glucose -> H2O + NAD+ + CDP-4-dehydro-3-6-dideoxy-D-glucose in the cytosol. CDP 4 dehydro 6 deoxyglucose reductase, no gene assigned.
- H+ + NADH + CDP-4-dehydro-3-6-dideoxy-D-glucose -> NAD+ + CDP-abequose in the cytosol. CDP abequose synthase, no gene assigned.
- CDP-abequose + Undecaprenyl diphosphate galactose-rhamnose-mannose -> CDP + H+ + Undecaprenyl diphosphate galactose-rhamnose-mannose-abequose in the cytosol. Abequosyl transferase, no gene assigned.
- Acetyl-CoA + Undecaprenyl diphosphate galactose-rhamnose-mannose-abequose -> CoA + Undecaprenyl diphosphate galactose-rhamnose-mannose-abequose-acetyl in the cytosol. O-antigen Acetyl-Transferase, no gene assigned.
- DTTP + D-Glucose 1-phosphate + H+ -> DTDPglucose + Diphosphate in the cytosol. Glucose-1-phosphate thymidylyltransferase (EC 2.7.7.24), encoded by B7R87_RS31815 [WP_006344861_1] or rfbA [WP_006346049_1] or rfbA [WP_040914559_1].
- DTDPglucose -> DTDP-4-dehydro-6-deoxy-D-glucose + H2O in the cytosol. DTDPglucose 4,6-dehydratase (EC 4.2.1.46), encoded by rfbB [WP_006346051_1] or rfbB [WP_006346892_1] or WP_045852933.1 or WP_045853064.1.
- DTDP-4-dehydro-6-deoxy-D-glucose -> DTDP-4-dehydro-6-deoxy-L-mannose in the cytosol. DTDP-4-dehydrorhamnose 3,5-epimerase (EC 5.1.3.13), encoded by B7R87_RS31850 [WP_006344854_1] or B7R87_RS26065 [WP_006346050_1].
- DTDP-4-dehydro-6-deoxy-L-mannose + H+ + NADPH -> DTDP-L-rhamnose + NADP+ in the cytosol. DTDP-4-dehydrorhamnose reductase (EC 1.1.1.133), encoded by rfbD [WP_045852814_1].
- DTDP-L-rhamnose + Undecaprenyl diphosphate galactose -> DTDP + H+ + Undecaprenyl diphosphate galactose-rhamnose in the cytosol. Rhamnosyl transferase, no gene assigned.
- GDP-D-mannose + Undecaprenyl diphosphate galactose-rhamnose -> GDP + H+ + Undecaprenyl diphosphate galactose-rhamnose-mannose in the cytosol. Mannosyl transferase, no gene assigned.
- D-Glucose 1-phosphate + H+ + UTP -> Diphosphate + UDPglucose in the cytosol. UTP-glucose-1-phosphate uridylyltransferase (irreversible) (EC 2.7.7.9), encoded by galU [WP_006706093_1].
- H2O + 2 NAD+ + UDPglucose -> 3 H+ + 2 NADH + UDP-D-glucuronate in the cytosol. UDPglucose 6-dehydrogenase (EC 1.1.1.22), encoded by B7R87_RS31765 [WP_006344871_1] or B7R87_RS11045 [WP_006348952_1] or B7R87_RS09150 [WP_006349331_1].
- D-Fructose 6-phosphate + L-Glutamine -> D-Glucosamine 6-phosphate + L-Glutamate in the cytosol. Glutamine-fructose-6-phosphate transaminase (EC 2.6.1.16), encoded by glmS [WP_006347193_1] or B7R87_RS13530 [WP_006348522_1] or B7R87_RS22745 [WP_040914325_1] or glmS [WP_040916244_1].
- D-Glucosamine 1-phosphate <-> D-Glucosamine 6-phosphate in the cytosol. Phosphoglucosamine mutase (EC 5.4.2.10), no gene assigned.
- D-Glutamate <-> L-Glutamate in the cytosol. Glutamate racemase (EC 5.1.1.3), no gene assigned.
- H2O + Two linked disacharide pentapeptide and tripeptide murein units (uncrosslinked, middle of chain) -> D-Alanine + Two linked disacharide tetrapeptide and tripeptide murein units (uncrosslinked, middle of chain) in the extracellular space. Murein D,D-carboxypeptidase (murein5p3p) (periplasm) (EC 3.4.16.4), encoded by B7R87_RS16350 [WP_006347975_1].
- H2O + 1D-myo-Inositol 1-phosphate -> Myo-Inositol + Phosphate in the cytosol. Myo-inositol 1-phosphatase (EC 3.1.3.25), encoded by hisN [WP_006345338_1] or B7R87_RS28275 [WP_006345600_1] or hisN [WP_006346731_1] or WP_040913790.1.
- H2O + Undecaprenyl diphosphate -> H+ + Phosphate + Undecaprenyl phosphate in the cytosol. Undecaprenyl-diphosphatase, encoded by B7R87_RS03350 [WP_006350491_1] or B7R87_RS14595 [WP_078902272_1].
- 2 H+ + Undecaprenyl phosphate + UDPgalactose -> UMP + Undecaprenyl diphosphate galactose in the cytosol. Undecaprenol-phosphate galactosephosphotransferase, no gene assigned.
- GDP-D-mannose + H2O -> GMP + 2 H+ + D-Mannose 1-phosphate in the cytosol. GDP-mannose phyrophosphatase (EC 3.6.1.21), no gene assigned.
- GDP + H+ + D-Mannose 1-phosphate -> GDP-D-mannose + Phosphate in the cytosol. Mannose-1-phosphate guanylyltransferase (GDP) (EC 2.7.7.22), encoded by WP_040915834.1.